One subsystem of Stanieria-Cyanosphaera (paromita98/RECONSTRUCTION-OF-GENOME-SCALE-METABOLIC-MODEL), a genome-scale metabolic model of Stanieria cyanosphaera: 6 reactions and 1 gene.

reaction | equation | compartment | EC | gene rule | PMID
CTP:choline-phosphate cytidylyltransferase | CTP + Phosphocholine <=> PPi + CDPcholine | cytosol | 2.7.7.15 | - | -
CDP-choline:1,2-diacyl-sn-glycerol cholinephosphotransferase | CDPcholine + 1,2-Diacyl-sn-glycerol => H+ + CMP + Lecithin | cytosol | 2.7.8.2, 2.7.8.16 | NC_019748_1_4060665_4059772 | -
CDP-choline:1-alkyl-2-acetylglycerol cholinephosphotransferase | CDPcholine + 1-Alkyl-2-acetyl-sn-glycerol <=> H+ + CMP + 2-Acetyl-1-alkyl-sn-glycero-3-phosphocholine | cytosol | 2.7.8.2, 2.7.8.16 | NC_019748_1_4060665_4059772 | -
rxn07266 | CDPcholine + 1-Alkyl-2-acylglycerol <=> H+ + CMP + 1-Radyl-2-acyl-sn-glycero-3-phosphocholine | cytosol | 2.7.8.2, 2.7.8.16 | NC_019748_1_4060665_4059772 | -
CTP:choline-phosphate cytidylyltransferase | CTP + 2-Trimethylaminoethylphosphonate <=> PPi + CMP-2-trimethylaminoethylphosphonate | cytosol | 2.7.7.15 | - | -
CMP-N-trimethyl-2-aminoethylphosphonate:1,2-diacylglycerol cholinephosphotransferase | CMP-2-trimethylaminoethylphosphonate + 1,2-Diacyl-sn-glycerol <=> H+ + CMP + Diacylglyceryl-2-trimethylaminoethylphosphonate | cytosol | 2.7.8.2, 2.7.8.16 | NC_019748_1_4060665_4059772 | -

Subsystem: phosphatidylcholine biosynthesis I